Pathway: Biosynthesis of secondary metabolites - Tsukamurella tyrosinosolvens (part 1 of 3)
KEGG pathway tsm01110
Organism: Tsukamurella tyrosinosolvens (Prokaryotes > Bacteria > Actinomycetota > Tsukamurella)
The steps and any description are KEGG's general ones. This genome's genes are matched to them by orthology.
Class: Pathway map

Valine/isoleucine biosynthesis, pyruvate => valine / 2-oxobutanoate => isoleucine (module M00019, complete in this genome):
1) Pyruvate <=> (S)-2-Acetolactate. (S)-2-Acetolactate + CO2 <=> 2 Pyruvate (R00226, EC 2.2.1.6). Catalysed by acetolactate synthase I/II/III large subunit: ASU32_11460, ASU32_16155; acetolactate synthase I/III small subunit: ASU32_16150.
2) (S)-2-Acetolactate <=> 3-Hydroxy-3-methyl-2-oxobutanoic acid (R05071, EC 1.1.1.86). Catalysed by ketol-acid reductoisomerase: ASU32_16145.
3) 3-Hydroxy-3-methyl-2-oxobutanoic acid <=> (R)-2,3-Dihydroxy-3-methylbutanoate. (R)-2,3-Dihydroxy-3-methylbutanoate + NADP+ <=> 3-Hydroxy-3-methyl-2-oxobutanoic acid + NADPH + H+ (R04440, EC 1.1.1.86). Catalysed by ketol-acid reductoisomerase: ASU32_16145.
* Alternative to steps 2-3: (S)-2-Acetolactate => (R)-2,3-Dihydroxy-3-methylbutanoate. (R)-2,3-Dihydroxy-3-methylbutanoate + NADP+ <=> (S)-2-Acetolactate + NADPH + H+ (R04439, EC 1.1.1.86). Catalysed by ketol-acid reductoisomerase: ASU32_16145.
4) (R)-2,3-Dihydroxy-3-methylbutanoate <=> 3-Methyl-2-oxobutanoic acid. (R)-2,3-Dihydroxy-3-methylbutanoate <=> 3-Methyl-2-oxobutanoic acid + H2O (R04441, EC 4.2.1.9). Catalysed by dihydroxy-acid dehydratase: ASU32_16165.
5) 3-Methyl-2-oxobutanoic acid <=> L-Valine. L-Valine + 2-Oxoglutarate <=> 3-Methyl-2-oxobutanoic acid + L-Glutamate (R01214, EC 2.6.1.42). Catalysed by branched-chain amino acid aminotransferase: ASU32_14900.
6) New starting compound: 2-Oxobutanoate <=> (S)-2-Aceto-2-hydroxybutanoate. Pyruvate + 2-Oxobutanoate <=> (S)-2-Aceto-2-hydroxybutanoate + CO2 (R08648, EC 2.2.1.6). Catalysed by acetolactate synthase I/II/III large subunit: ASU32_11460, ASU32_16155; acetolactate synthase I/III small subunit: ASU32_16150.
7) (S)-2-Aceto-2-hydroxybutanoate <=> (R)-3-Hydroxy-3-methyl-2-oxopentanoate (R05069, EC 1.1.1.86). Catalysed by ketol-acid reductoisomerase: ASU32_16145.
8) (R)-3-Hydroxy-3-methyl-2-oxopentanoate <=> (R)-2,3-Dihydroxy-3-methylpentanoate. (R)-2,3-Dihydroxy-3-methylpentanoate + NADP+ <=> (R)-3-Hydroxy-3-methyl-2-oxopentanoate + NADPH + H+ (R05068, EC 1.1.1.86). Catalysed by ketol-acid reductoisomerase: ASU32_16145.
9) (R)-2,3-Dihydroxy-3-methylpentanoate <=> (S)-3-Methyl-2-oxopentanoic acid. (R)-2,3-Dihydroxy-3-methylpentanoate <=> (S)-3-Methyl-2-oxopentanoic acid + H2O (R05070, EC 4.2.1.9). Catalysed by dihydroxy-acid dehydratase: ASU32_16165.
10) (S)-3-Methyl-2-oxopentanoic acid <=> L-Isoleucine. L-Isoleucine + 2-Oxoglutarate <=> (S)-3-Methyl-2-oxopentanoic acid + L-Glutamate (R02199, EC 2.6.1.42). Catalysed by branched-chain amino acid aminotransferase: ASU32_14900.

Histidine biosynthesis, PRPP => histidine (module M00026, complete in this genome):
1) 5-Phospho-alpha-D-ribose 1-diphosphate <=> 1-(5-Phospho-D-ribosyl)-ATP. 1-(5-Phospho-D-ribosyl)-ATP + Diphosphate <=> ATP + 5-Phospho-alpha-D-ribose 1-diphosphate (R01071, EC 2.4.2.17). Catalysed by ATP phosphoribosyltransferase: ASU32_11740.
2) 1-(5-Phospho-D-ribosyl)-ATP <=> Phosphoribosyl-AMP. 1-(5-Phospho-D-ribosyl)-ATP + H2O <=> Phosphoribosyl-AMP + Diphosphate (R04035, EC 3.6.1.31). Catalysed by phosphoribosyl-ATP pyrophosphohydrolase: ASU32_11735.
3) Phosphoribosyl-AMP <=> 5-(5-Phospho-D-ribosylaminoformimino)-1-(5-phosphoribosyl)-imidazole-4-carboxamide. Phosphoribosyl-AMP + H2O <=> 5-(5-Phospho-D-ribosylaminoformimino)-1-(5-phosphoribosyl)-imidazole-4-carboxamide (R04037, EC 3.5.4.19). Catalysed by phosphoribosyl-AMP cyclohydrolase: ASU32_11090.
4) 5-(5-Phospho-D-ribosylaminoformimino)-1-(5-phosphoribosyl)-imidazole-4-carboxamide <=> N-(5'-Phospho-D-1'-ribulosylformimino)-5-amino-1-(5''-phospho-D-ribosyl)-4-imidazolecarboxamide (R04640, EC 5.3.1.16). Catalysed by phosphoribosyl isomerase A: ASU32_11075.
5) N-(5'-Phospho-D-1'-ribulosylformimino)-5-amino-1-(5''-phospho-D-ribosyl)-4-imidazolecarboxamide <=> D-erythro-1-(Imidazol-4-yl)glycerol 3-phosphate. N-(5'-Phospho-D-1'-ribulosylformimino)-5-amino-1-(5''-phospho-D-ribosyl)-4-imidazolecarboxamide + L-Glutamine <=> D-erythro-1-(Imidazol-4-yl)glycerol 3-phosphate + 1-(5'-Phosphoribosyl)-5-amino-4-imidazolecarboxamide + L-Glutamate (R04558, EC 4.3.2.10). Catalysed by imidazole glycerol-phosphate synthase subunit HisF: ASU32_11085; imidazole glycerol-phosphate synthase subunit HisH: ASU32_11065.
6) D-erythro-1-(Imidazol-4-yl)glycerol 3-phosphate <=> 3-(Imidazol-4-yl)-2-oxopropyl phosphate. D-erythro-1-(Imidazol-4-yl)glycerol 3-phosphate <=> 3-(Imidazol-4-yl)-2-oxopropyl phosphate + H2O (R03457, EC 4.2.1.19). Catalysed by imidazoleglycerol-phosphate dehydratase: ASU32_10970.
7) 3-(Imidazol-4-yl)-2-oxopropyl phosphate <=> L-Histidinol phosphate. L-Histidinol phosphate + 2-Oxoglutarate <=> 3-(Imidazol-4-yl)-2-oxopropyl phosphate + L-Glutamate (R03243, EC 2.6.1.9). Catalysed by histidinol-phosphate aminotransferase: ASU32_10965, ASU32_22990.
8) L-Histidinol phosphate <=> L-Histidinol. L-Histidinol phosphate + H2O <=> L-Histidinol + Orthophosphate (R03013, EC 3.1.3.15). Catalysed by histidinol-phosphatase: ASU32_17215.
9) L-Histidinol <=> L-Histidinal. L-Histidinol + NAD+ <=> L-Histidinal + NADH + H+ (R03012, EC 1.1.1.23). Catalysed by histidinol dehydrogenase: ASU32_10960.
10) L-Histidinal <=> L-Histidine. L-Histidinal + H2O + NAD+ <=> L-Histidine + NADH + H+ (R01163, EC 1.1.1.23). Catalysed by histidinol dehydrogenase: ASU32_10960.

Siroheme biosynthesis, glutamyl-tRNA => siroheme (module M00846, complete in this genome):
1) L-Glutamyl-tRNA(Glu) <=> (S)-4-Amino-5-oxopentanoate. L-Glutamyl-tRNA(Glu) + NADPH + H+ <=> (S)-4-Amino-5-oxopentanoate + tRNA(Glu) + NADP+ (R04109, EC 1.2.1.70). Catalysed by glutamyl-tRNA reductase: ASU32_03415.
2) (S)-4-Amino-5-oxopentanoate <=> 5-Aminolevulinate. 5-Aminolevulinate <=> (S)-4-Amino-5-oxopentanoate (R02272, EC 5.4.3.8). Catalysed by glutamate-1-semialdehyde 2,1-aminomutase: ASU32_00735, ASU32_03550.
3) 5-Aminolevulinate <=> Porphobilinogen. 2 5-Aminolevulinate <=> Porphobilinogen + 2 H2O (R00036, EC 4.2.1.24). Catalysed by porphobilinogen synthase: ASU32_03430.
4) Porphobilinogen <=> Hydroxymethylbilane. 4 Porphobilinogen + H2O <=> Hydroxymethylbilane + 4 Ammonia (R00084, EC 2.5.1.61). Catalysed by hydroxymethylbilane synthase: ASU32_03420.
5) Hydroxymethylbilane <=> Uroporphyrinogen III. Hydroxymethylbilane <=> Uroporphyrinogen III + H2O (R03165, EC 4.2.1.75). Catalysed by uroporphyrinogen-III synthase: ASU32_07810; uroporphyrinogen III methyltransferase / synthase: ASU32_03425.
6) Uroporphyrinogen III <=> Precorrin 2. 2 S-Adenosyl-L-methionine + Uroporphyrinogen III <=> 2 S-Adenosyl-L-homocysteine + Precorrin 2 (R03194, EC 2.1.1.107). Catalysed by uroporphyrin-III C-methyltransferase / precorrin-2 dehydrogenase / sirohydrochlorin ferrochelatase: ASU32_09230; uroporphyrinogen III methyltransferase / synthase: ASU32_03425.
7) Precorrin 2 <=> Sirohydrochlorin. Precorrin 2 + NAD+ <=> Sirohydrochlorin + NADH + H+ (R03947, EC 1.3.1.76). Catalysed by uroporphyrin-III C-methyltransferase / precorrin-2 dehydrogenase / sirohydrochlorin ferrochelatase: ASU32_09230.
8) Sirohydrochlorin <=> Siroheme. Siroheme + 2 H+ <=> Fe2+ + Sirohydrochlorin (R02864, EC 4.99.1.4). Catalysed by uroporphyrin-III C-methyltransferase / precorrin-2 dehydrogenase / sirohydrochlorin ferrochelatase: ASU32_09230.

Shikimate pathway, phosphoenolpyruvate + erythrose-4P => chorismate (module M00022, complete in this genome):
1) Phosphoenolpyruvate + D-Erythrose 4-phosphate <=> 2-Dehydro-3-deoxy-D-arabino-heptonate 7-phosphate. Phosphoenolpyruvate + D-Erythrose 4-phosphate + H2O <=> 2-Dehydro-3-deoxy-D-arabino-heptonate 7-phosphate + Orthophosphate (R01826, EC 2.5.1.54). Catalysed by 3-deoxy-7-phosphoheptulonate synthase: ASU32_05815, ASU32_14695.
2) 2-Dehydro-3-deoxy-D-arabino-heptonate 7-phosphate <=> 3-Dehydroquinate. 2-Dehydro-3-deoxy-D-arabino-heptonate 7-phosphate <=> 3-Dehydroquinate + Orthophosphate (R03083, EC 4.2.3.4). Catalysed by 3-dehydroquinate synthase: ASU32_14365.
3) 3-Dehydroquinate <=> 3-Dehydroshikimate. 3-Dehydroquinate <=> 3-Dehydroshikimate + H2O (R03084, EC 4.2.1.10). Catalysed by 3-dehydroquinate dehydratase II: ASU32_23430.
4) 3-Dehydroshikimate <=> Shikimate. Shikimate + NADP+ <=> 3-Dehydroshikimate + NADPH + H+ (R02413, EC 1.1.1.25). Catalysed by shikimate dehydrogenase: ASU32_07420.
5) Shikimate <=> Shikimate 3-phosphate. ATP + Shikimate <=> ADP + Shikimate 3-phosphate (R02412, EC 2.7.1.71). Catalysed by shikimate kinase: ASU32_14370.
6) Shikimate 3-phosphate <=> 5-O-(1-Carboxyvinyl)-3-phosphoshikimate. Phosphoenolpyruvate + Shikimate 3-phosphate <=> Orthophosphate + 5-O-(1-Carboxyvinyl)-3-phosphoshikimate (R03460, EC 2.5.1.19). Catalysed by 3-phosphoshikimate 1-carboxyvinyltransferase: ASU32_17580.
7) 5-O-(1-Carboxyvinyl)-3-phosphoshikimate <=> Chorismate. 5-O-(1-Carboxyvinyl)-3-phosphoshikimate <=> Chorismate + Orthophosphate (R01714, EC 4.2.3.5). Catalysed by chorismate synthase: ASU32_14375.

Threonine biosynthesis, aspartate => homoserine => threonine (module M00018, complete in this genome):
1) L-Aspartate <=> 4-Phospho-L-aspartate. ATP + L-Aspartate <=> ADP + 4-Phospho-L-aspartate (R00480, EC 2.7.2.4). Catalysed by aspartate kinase: ASU32_22515.
2) 4-Phospho-L-aspartate <=> L-Aspartate 4-semialdehyde. L-Aspartate 4-semialdehyde + Orthophosphate + NADP+ <=> 4-Phospho-L-aspartate + NADPH + H+ (R02291, EC 1.2.1.11). Catalysed by aspartate-semialdehyde dehydrogenase: ASU32_22510.
3) L-Aspartate 4-semialdehyde <=> L-Homoserine. L-Homoserine + NAD+ <=> L-Aspartate 4-semialdehyde + NADH + H+ (R01773, EC 1.1.1.3). Catalysed by homoserine dehydrogenase: ASU32_06945. Alternatively: L-Homoserine + NADP+ <=> L-Aspartate 4-semialdehyde + NADPH + H+ (R01775, EC 1.1.1.3). Catalysed by homoserine dehydrogenase: ASU32_06945.
4) L-Homoserine <=> O-Phospho-L-homoserine. ATP + L-Homoserine <=> ADP + O-Phospho-L-homoserine (R01771, EC 2.7.1.39). Catalysed by homoserine kinase: ASU32_06955.
5) O-Phospho-L-homoserine <=> L-Threonine. O-Phospho-L-homoserine + H2O <=> L-Threonine + Orthophosphate (R01466, EC 4.2.3.1). Catalysed by threonine synthase: ASU32_06950.

Lycopene biosynthesis, geranylgeranyl-PP => lycopene (module M00097, complete in this genome):
1) Geranylgeranyl diphosphate <=> Prephytoene diphosphate. 2 Geranylgeranyl diphosphate <=> Diphosphate + Prephytoene diphosphate (R02065, EC 2.5.1.32). Catalysed by 15-cis-phytoene synthase: ASU32_02540.
2) Prephytoene diphosphate <=> 15-cis-Phytoene. Prephytoene diphosphate <=> Diphosphate + 15-cis-Phytoene (R04218, EC 2.5.1.32). Catalysed by 15-cis-phytoene synthase: ASU32_02540.
3) 15-cis-Phytoene <=> 15,9'-dicis-Phytofluene. Reaction R09653. No gene is listed for this step.
4) 15,9'-dicis-Phytofluene <=> 9,15,9'-tricis-zeta-Carotene. Reaction R09654. No gene is listed for this step.
5) 9,15,9'-tricis-zeta-Carotene <=> 9,9'-dicis-zeta-Carotene. Reaction R09655. No gene is listed for this step.
6) 9,9'-dicis-zeta-Carotene <=> 7,9,9'-tricis-Neurosporene. Reaction R09656. No gene is listed for this step.
7) 7,9,9'-tricis-Neurosporene <=> 7,9,7',9'-tetracis-Lycopene. Reaction R09658. No gene is listed for this step.
8) 7,9,7',9'-tetracis-Lycopene <=> Lycopene. Reaction R07512. No gene is listed for this step.
9) From the product of step 2: 15-cis-Phytoene <=> all-trans-Phytofluene. 15-cis-Phytoene + Acceptor <=> all-trans-Phytofluene + Reduced acceptor (R09692, EC 1.3.99.28, 1.3.99.29, 1.3.99.31). Catalysed by phytoene desaturase: ASU32_02575.
10) all-trans-Phytofluene <=> all-trans-zeta-Carotene. all-trans-Phytofluene + Acceptor <=> all-trans-zeta-Carotene + Reduced acceptor (R04787, EC 1.3.99.28, 1.3.99.29, 1.3.99.31). Catalysed by phytoene desaturase: ASU32_02575.
11) all-trans-zeta-Carotene <=> all-trans-Neurosporene. all-trans-zeta-Carotene + Reduced acceptor + Oxygen <=> all-trans-Neurosporene + 2 H2O + Acceptor (R04798, EC 1.3.99.26, 1.3.99.28, 1.3.99.31). Catalysed by phytoene desaturase: ASU32_02575.
12) all-trans-Neurosporene <=> Lycopene. all-trans-Neurosporene + Reduced acceptor + Oxygen <=> Lycopene + Acceptor + 2 H2O (R04800, EC 1.3.99.26, 1.3.99.31). Catalysed by phytoene desaturase: ASU32_02575.

Pantothenate biosynthesis, valine/L-aspartate => pantothenate (module M00119, complete in this genome):
1) L-Valine <=> 3-Methyl-2-oxobutanoic acid. Reaction R01214 (ASU32_14900), as in step 5 of module M00019.
2) 3-Methyl-2-oxobutanoic acid <=> 2-Dehydropantoate. 5,10-Methylenetetrahydrofolate + 3-Methyl-2-oxobutanoic acid + H2O <=> Tetrahydrofolate + 2-Dehydropantoate (R01226, EC 2.1.2.11). Catalysed by 3-methyl-2-oxobutanoate hydroxymethyltransferase: ASU32_15045.
3) 2-Dehydropantoate <=> (R)-Pantoate. (R)-Pantoate + NADP+ <=> 2-Dehydropantoate + NADPH + H+ (R02472, EC 1.1.1.169). Catalysed by 2-dehydropantoate 2-reductase: ASU32_22215.
4) New starting compound: L-Aspartate <=> beta-Alanine. L-Aspartate <=> beta-Alanine + CO2 (R00489, EC 4.1.1.11). Catalysed by aspartate 1-decarboxylase: ASU32_02980.
5) (R)-Pantoate + beta-Alanine <=> Pantothenate. ATP + (R)-Pantoate + beta-Alanine <=> AMP + Diphosphate + Pantothenate (R02473, EC 6.3.2.1). Catalysed by pantoate--beta-alanine ligase: ASU32_02975.

Leucine biosynthesis, 2-oxoisovalerate => 2-oxoisocaproate (module M00432, complete in this genome):
1) 3-Methyl-2-oxobutanoic acid + Acetyl-CoA <=> alpha-Isopropylmalate. alpha-Isopropylmalate + CoA <=> Acetyl-CoA + 3-Methyl-2-oxobutanoic acid + H2O (R01213, EC 2.3.3.13). Catalysed by 2-isopropylmalate synthase: ASU32_06350, ASU32_22545.
2) alpha-Isopropylmalate <=> (2R,3S)-3-Isopropylmalate. alpha-Isopropylmalate <=> 2-Isopropylmaleate + H2O (R03968, EC 4.2.1.33). Catalysed by 3-isopropylmalate/(R)-2-methylmalate dehydratase large subunit: ASU32_15870; 3-isopropylmalate/(R)-2-methylmalate dehydratase small subunit: ASU32_15865. Then: (2R,3S)-3-Isopropylmalate <=> 2-Isopropylmaleate + H2O (R04001, EC 4.2.1.33). Catalysed by 3-isopropylmalate/(R)-2-methylmalate dehydratase large subunit: ASU32_15870; 3-isopropylmalate/(R)-2-methylmalate dehydratase small subunit: ASU32_15865.
3) (2R,3S)-3-Isopropylmalate => 4-Methyl-2-oxopentanoate. (2R,3S)-3-Isopropylmalate + NAD+ <=> (2S)-2-Isopropyl-3-oxosuccinate + NADH + H+ (R04426, EC 1.1.1.85). Catalysed by 3-isopropylmalate dehydrogenase: ASU32_16095. Then: 4-Methyl-2-oxopentanoate + CO2 <=> (2S)-2-Isopropyl-3-oxosuccinate (R01652). Non-enzymatic.

dTDP-L-Rha biosynthesis, Glc-1P => dTDP-L-Rha (module M00793, complete in this genome):
1) D-Glucose 1-phosphate <=> dTDP-glucose. dTTP + D-Glucose 1-phosphate <=> Diphosphate + dTDP-glucose (R02328, EC 2.7.7.24). Catalysed by glucose-1-phosphate thymidylyltransferase: ASU32_21530.
2) dTDP-glucose <=> dTDP-4-oxo-6-deoxy-D-glucose. dTDP-glucose <=> dTDP-4-oxo-6-deoxy-D-glucose + H2O (R06513, EC 4.2.1.46). Catalysed by dTDP-glucose 4,6-dehydratase: ASU32_21550.
3) dTDP-4-oxo-6-deoxy-D-glucose <=> dTDP-4-dehydro-beta-L-rhamnose (R06514, EC 5.1.3.13). Catalysed by dTDP-4-dehydrorhamnose 3,5-epimerase: ASU32_00745, ASU32_21525.
4) dTDP-4-dehydro-beta-L-rhamnose <=> dTDP-L-rhamnose. dTDP-L-rhamnose + NADP+ <=> dTDP-4-dehydro-beta-L-rhamnose + NADPH + H+ (R02777, EC 1.1.1.133). Catalysed by dTDP-4-dehydrorhamnose reductase: ASU32_17770.

Heme biosynthesis, plants and bacteria, glutamate => heme (module M00121, partly present):
1) L-Glutamate <=> L-Glutamyl-tRNA(Glu). tRNA(Glu) + L-Glutamate + ATP <=> L-Glutamyl-tRNA(Glu) + Diphosphate + AMP (R05578, EC 6.1.1.17). Catalysed by glutamyl-tRNA synthetase: ASU32_15945, ASU32_22815.
2) L-Glutamyl-tRNA(Glu) <=> (S)-4-Amino-5-oxopentanoate. Reaction R04109 (ASU32_03415), as in step 1 of module M00846.
3) (S)-4-Amino-5-oxopentanoate <=> 5-Aminolevulinate. Reaction R02272 (ASU32_00735, ASU32_03550), as in step 2 of module M00846.
4) 5-Aminolevulinate <=> Porphobilinogen. Reaction R00036 (ASU32_03430), as in step 3 of module M00846.
5) Porphobilinogen <=> Hydroxymethylbilane. Reaction R00084 (ASU32_03420), as in step 4 of module M00846.
6) Hydroxymethylbilane <=> Uroporphyrinogen III. Reaction R03165 (ASU32_07810, ASU32_03425), as in step 5 of module M00846.
7) Uroporphyrinogen III <=> Coproporphyrinogen III. Uroporphyrinogen III <=> Coproporphyrinogen III + 4 CO2 (R03197, EC 4.1.1.37). Catalysed by uroporphyrinogen decarboxylase: ASU32_10155.
8) Coproporphyrinogen III <=> Protoporphyrinogen IX. Reaction R03220 or R06895. No gene is listed for this step.
9) Protoporphyrinogen IX <=> Protoporphyrin. Protoporphyrinogen IX + 3 Oxygen <=> Protoporphyrin + 3 Hydrogen peroxide (R03222, EC 1.3.3.4). Catalysed by protoporphyrinogen/coproporphyrinogen III oxidase: ASU32_10160.
10) Protoporphyrin <=> Heme. Protoporphyrin + Fe2+ <=> Heme + 2 H+ (R00310, EC 4.98.1.1). Catalysed by protoporphyrin/coproporphyrin ferrochelatase: ASU32_11315.

Riboflavin biosynthesis, plants and bacteria, GTP => riboflavin/FMN/FAD (module M00125, partly present):
1) GTP <=> 2,5-Diamino-6-(5-phospho-D-ribosylamino)pyrimidin-4(3H)-one. GTP + 4 H2O <=> Formate + 2,5-Diamino-6-(5-phospho-D-ribosylamino)pyrimidin-4(3H)-one + 2 Orthophosphate (R00425, EC 3.5.4.25). Catalysed by 3,4-dihydroxy 2-butanone 4-phosphate synthase / GTP cyclohydrolase II: ASU32_14150, ASU32_18855.
2) 2,5-Diamino-6-(5-phospho-D-ribosylamino)pyrimidin-4(3H)-one <=> 5-Amino-6-(5'-phosphoribosylamino)uracil. 2,5-Diamino-6-(5-phospho-D-ribosylamino)pyrimidin-4(3H)-one + H2O <=> 5-Amino-6-(5'-phosphoribosylamino)uracil + Ammonia (R03459, EC 3.5.4.26). Catalysed by diaminohydroxyphosphoribosylaminopyrimidine deaminase / 5-amino-6-(5-phosphoribosylamino)uracil reductase: ASU32_14160.
3) 5-Amino-6-(5'-phosphoribosylamino)uracil <=> 5-Amino-6-(5'-phospho-D-ribitylamino)uracil. 5-Amino-6-(5'-phospho-D-ribitylamino)uracil + NADP+ <=> 5-Amino-6-(5'-phosphoribosylamino)uracil + NADPH + H+ (R03458, EC 1.1.1.193). Catalysed by diaminohydroxyphosphoribosylaminopyrimidine deaminase / 5-amino-6-(5-phosphoribosylamino)uracil reductase: ASU32_14160.
4) 5-Amino-6-(5'-phospho-D-ribitylamino)uracil <=> 5-Amino-6-(1-D-ribitylamino)uracil. Reaction R07280. No gene is listed for this step.
5) New starting compound: D-Ribulose 5-phosphate <=> L-3,4-Dihydroxybutan-2-one 4-phosphate. D-Ribulose 5-phosphate <=> L-3,4-Dihydroxybutan-2-one 4-phosphate + Formate (R07281, EC 4.1.99.12). Catalysed by 3,4-dihydroxy 2-butanone 4-phosphate synthase / GTP cyclohydrolase II: ASU32_14150, ASU32_18855.
6) 5-Amino-6-(1-D-ribitylamino)uracil + L-3,4-Dihydroxybutan-2-one 4-phosphate <=> 6,7-Dimethyl-8-(D-ribityl)lumazine. 5-Amino-6-(1-D-ribitylamino)uracil + L-3,4-Dihydroxybutan-2-one 4-phosphate <=> 6,7-Dimethyl-8-(D-ribityl)lumazine + 2 H2O + Orthophosphate (R04457, EC 2.5.1.78). Catalysed by 6,7-dimethyl-8-ribityllumazine synthase: ASU32_14140, ASU32_14145.
7) 6,7-Dimethyl-8-(D-ribityl)lumazine <=> Riboflavin. 2 6,7-Dimethyl-8-(D-ribityl)lumazine <=> Riboflavin + 5-Amino-6-(1-D-ribitylamino)uracil (R00066, EC 2.5.1.9). Catalysed by riboflavin synthase: ASU32_14155.
8) Riboflavin <=> FMN. ATP + Riboflavin <=> ADP + FMN (R00549, EC 2.7.1.26). Catalysed by riboflavin kinase / FMN adenylyltransferase: ASU32_09400.
9) FMN <=> FAD. ATP + FMN <=> Diphosphate + FAD (R00161, EC 2.7.7.2). Catalysed by riboflavin kinase / FMN adenylyltransferase: ASU32_09400.

Menaquinone biosynthesis, chorismate (+ polyprenyl-PP) => menaquinol (module M00116, partly present):
1) Chorismate <=> Isochorismate (R01717, EC 5.4.4.2). Catalysed by isochorismate synthase: ASU32_21035.
2) Isochorismate <=> 2-Succinyl-5-enolpyruvyl-6-hydroxy-3-cyclohexene-1-carboxylate. Isochorismate + 2-Oxoglutarate <=> 2-Succinyl-5-enolpyruvyl-6-hydroxy-3-cyclohexene-1-carboxylate + CO2 (R08165, EC 2.2.1.9). Catalysed by 2-succinyl-5-enolpyruvyl-6-hydroxy-3-cyclohexene-1-carboxylate synthase: ASU32_03740.
3) 2-Succinyl-5-enolpyruvyl-6-hydroxy-3-cyclohexene-1-carboxylate <=> (1R,6R)-6-Hydroxy-2-succinylcyclohexa-2,4-diene-1-carboxylate. Reaction R08166. No gene is listed for this step.
4) (1R,6R)-6-Hydroxy-2-succinylcyclohexa-2,4-diene-1-carboxylate <=> 2-Succinylbenzoate. 2-Succinylbenzoate + H2O <=> (1R,6R)-6-Hydroxy-2-succinylcyclohexa-2,4-diene-1-carboxylate (R04031, EC 4.2.1.113). Catalysed by o-succinylbenzoate synthase: ASU32_03685.
5) 2-Succinylbenzoate <=> 2-Succinylbenzoyl-CoA. ATP + 2-Succinylbenzoate + CoA <=> AMP + Diphosphate + 2-Succinylbenzoyl-CoA (R04030, EC 6.2.1.26). Catalysed by o-succinylbenzoate---CoA ligase: ASU32_03620.
6) 2-Succinylbenzoyl-CoA <=> 1,4-Dihydroxy-2-naphthoyl-CoA. 2-Succinylbenzoyl-CoA <=> 1,4-Dihydroxy-2-naphthoyl-CoA + H2O (R07263, EC 4.1.3.36). Catalysed by naphthoate synthase: ASU32_03680.
7) 1,4-Dihydroxy-2-naphthoyl-CoA <=> 1,4-Dihydroxy-2-naphthoate. 1,4-Dihydroxy-2-naphthoyl-CoA + H2O <=> 1,4-Dihydroxy-2-naphthoate + CoA (R07262, EC 3.1.2.28). Catalysed by 1,4-dihydroxy-2-naphthoyl-CoA hydrolase: ASU32_12555.
8) 1,4-Dihydroxy-2-naphthoate + all-trans-Polyprenyl diphosphate <=> Demethylmenaquinol. all-trans-Polyprenyl diphosphate + 1,4-Dihydroxy-2-naphthoate <=> Demethylmenaquinol + Diphosphate + CO2 (R10757, EC 2.5.1.74). Catalysed by 1,4-dihydroxy-2-naphthoate polyprenyltransferase: ASU32_03605.
9) Demethylmenaquinol <=> Menaquinol. Demethylmenaquinol + S-Adenosyl-L-methionine <=> Menaquinol + S-Adenosyl-L-homocysteine (R09736, EC 2.1.1.163). Catalysed by demethylmenaquinone methyltransferase / 2-methoxy-6-polyprenyl-1,4-benzoquinol methylase: ASU32_03755.

C5 isoprenoid biosynthesis, non-mevalonate pathway (module M00096, partly present):
1) D-Glyceraldehyde 3-phosphate + Pyruvate <=> 1-Deoxy-D-xylulose 5-phosphate. Pyruvate + D-Glyceraldehyde 3-phosphate <=> 1-Deoxy-D-xylulose 5-phosphate + CO2 (R05636, EC 2.2.1.7). Catalysed by 1-deoxy-D-xylulose-5-phosphate synthase: ASU32_10140.
2) 1-Deoxy-D-xylulose 5-phosphate <=> 2-C-Methyl-D-erythritol 4-phosphate. 2-C-Methyl-D-erythritol 4-phosphate + NADP+ <=> 1-Deoxy-D-xylulose 5-phosphate + NADPH + H+ (R05688, EC 1.1.1.267). Catalysed by 1-deoxy-D-xylulose-5-phosphate reductoisomerase: ASU32_09110.
3) 2-C-Methyl-D-erythritol 4-phosphate <=> 4-(Cytidine 5'-diphospho)-2-C-methyl-D-erythritol. 2-C-Methyl-D-erythritol 4-phosphate + CTP <=> 4-(Cytidine 5'-diphospho)-2-C-methyl-D-erythritol + Diphosphate (R05633, EC 2.7.7.60). Catalysed by 2-C-methyl-D-erythritol 4-phosphate cytidylyltransferase: ASU32_03110.
4) 4-(Cytidine 5'-diphospho)-2-C-methyl-D-erythritol <=> 2-Phospho-4-(cytidine 5'-diphospho)-2-C-methyl-D-erythritol. 4-(Cytidine 5'-diphospho)-2-C-methyl-D-erythritol + ATP <=> 2-Phospho-4-(cytidine 5'-diphospho)-2-C-methyl-D-erythritol + ADP (R05634, EC 2.7.1.148). Catalysed by 4-diphosphocytidyl-2-C-methyl-D-erythritol kinase: ASU32_05345.
5) 2-Phospho-4-(cytidine 5'-diphospho)-2-C-methyl-D-erythritol <=> 2-C-Methyl-D-erythritol 2,4-cyclodiphosphate. 2-Phospho-4-(cytidine 5'-diphospho)-2-C-methyl-D-erythritol <=> 2-C-Methyl-D-erythritol 2,4-cyclodiphosphate + CMP (R05637, EC 4.6.1.12). Catalysed by 2-C-methyl-D-erythritol 2,4-cyclodiphosphate synthase: ASU32_03115.
6) 2-C-Methyl-D-erythritol 2,4-cyclodiphosphate <=> 1-Hydroxy-2-methyl-2-butenyl 4-diphosphate. 2-C-Methyl-D-erythritol 2,4-cyclodiphosphate + 2 Reduced ferredoxin <=> 1-Hydroxy-2-methyl-2-butenyl 4-diphosphate + H2O + 2 Oxidized ferredoxin (R08689, EC 1.17.7.1). Catalysed by (E)-4-hydroxy-3-methylbut-2-enyl-diphosphate synthase: ASU32_09120. Alternatively: 1-Hydroxy-2-methyl-2-butenyl 4-diphosphate + H2O + Oxidized flavodoxin <=> 2-C-Methyl-D-erythritol 2,4-cyclodiphosphate + Reduced flavodoxin (R10859, EC 1.17.7.3). Catalysed by (E)-4-hydroxy-3-methylbut-2-enyl-diphosphate synthase: ASU32_09120.
7) 1-Hydroxy-2-methyl-2-butenyl 4-diphosphate <=> Isopentenyl diphosphate. 1-Hydroxy-2-methyl-2-butenyl 4-diphosphate + 2 Reduced ferredoxin + 2 H+ <=> Isopentenyl diphosphate + 2 Oxidized ferredoxin + H2O (R05884, EC 1.17.7.4). Catalysed by 4-hydroxy-3-methylbut-2-en-1-yl diphosphate reductase: ASU32_05980.
8) Isopentenyl diphosphate <=> Dimethylallyl diphosphate. Reaction R01123. No gene is listed for this step.

Lysine biosynthesis, DAP aminotransferase pathway, aspartate => lysine (module M00527, partly present):
1) L-Aspartate <=> 4-Phospho-L-aspartate. Reaction R00480 (ASU32_22515), as in step 1 of module M00018.
2) 4-Phospho-L-aspartate <=> L-Aspartate 4-semialdehyde. Reaction R02291 (ASU32_22510), as in step 2 of module M00018.
3) L-Aspartate 4-semialdehyde <=> (2S,4S)-4-Hydroxy-2,3,4,5-tetrahydrodipicolinate. L-Aspartate 4-semialdehyde + Pyruvate <=> (2S,4S)-4-Hydroxy-2,3,4,5-tetrahydrodipicolinate + H2O (R10147, EC 4.3.3.7). Catalysed by 4-hydroxy-tetrahydrodipicolinate synthase: ASU32_09550, ASU32_11630.
4) (2S,4S)-4-Hydroxy-2,3,4,5-tetrahydrodipicolinate <=> 2,3,4,5-Tetrahydrodipicolinate. 2,3,4,5-Tetrahydrodipicolinate + NAD+ + H2O <=> (2S,4S)-4-Hydroxy-2,3,4,5-tetrahydrodipicolinate + NADH + H+ (R04198, EC 1.17.1.8). Catalysed by 4-hydroxy-tetrahydrodipicolinate reductase: ASU32_09520. Alternatively: 2,3,4,5-Tetrahydrodipicolinate + NADP+ + H2O <=> (2S,4S)-4-Hydroxy-2,3,4,5-tetrahydrodipicolinate + NADPH + H+ (R04199, EC 1.17.1.8). Catalysed by 4-hydroxy-tetrahydrodipicolinate reductase: ASU32_09520.
5) 2,3,4,5-Tetrahydrodipicolinate <=> LL-2,6-Diaminoheptanedioate. Reaction R07613. No gene is listed for this step.
6) LL-2,6-Diaminoheptanedioate <=> meso-2,6-Diaminoheptanedioate (R02735, EC 5.1.1.7). Catalysed by diaminopimelate epimerase: ASU32_09725.
7) meso-2,6-Diaminoheptanedioate <=> L-Lysine. meso-2,6-Diaminoheptanedioate <=> L-Lysine + CO2 (R00451, EC 4.1.1.20). Catalysed by diaminopimelate decarboxylase: ASU32_06940.

Tryptophan biosynthesis, chorismate => tryptophan (module M00023, partly present):
1) Chorismate <=> Anthranilate. Chorismate + Ammonia <=> Anthranilate + Pyruvate + H2O (R00985, EC 4.1.3.27). Catalysed by anthranilate synthase component I: ASU32_11105. Alternatively: Chorismate + L-Glutamine <=> Anthranilate + Pyruvate + L-Glutamate (R00986, EC 4.1.3.27). Catalysed by anthranilate synthase component I: ASU32_11105.
2) Anthranilate <=> N-(5-Phospho-D-ribosyl)anthranilate. N-(5-Phospho-D-ribosyl)anthranilate + Diphosphate <=> Anthranilate + 5-Phospho-alpha-D-ribose 1-diphosphate (R01073, EC 2.4.2.18). Catalysed by anthranilate phosphoribosyltransferase: ASU32_14790.
3) N-(5-Phospho-D-ribosyl)anthranilate <=> 1-(2-Carboxyphenylamino)-1-deoxy-D-ribulose 5-phosphate (R03509, EC 5.3.1.24). Catalysed by phosphoribosylanthranilate isomerase: ASU32_22450; phosphoribosyl isomerase A: ASU32_11075.
4) 1-(2-Carboxyphenylamino)-1-deoxy-D-ribulose 5-phosphate <=> Indoleglycerol phosphate. 1-(2-Carboxyphenylamino)-1-deoxy-D-ribulose 5-phosphate <=> Indoleglycerol phosphate + CO2 + H2O (R03508, EC 4.1.1.48). Catalysed by indole-3-glycerol phosphate synthase: ASU32_11115.
5) Indoleglycerol phosphate <=> L-Tryptophan. L-Serine + Indoleglycerol phosphate <=> L-Tryptophan + D-Glyceraldehyde 3-phosphate + H2O (R02722, EC 4.2.1.20). Catalysed by tryptophan synthase alpha chain: ASU32_11160; tryptophan synthase beta chain: ASU32_11155; tryptophan synthase beta chain: ASU32_11480.

Glyoxylate cycle (module M00012, partly present):
1) Acetyl-CoA + Oxaloacetate <=> Citrate. Citrate + CoA <=> Acetyl-CoA + H2O + Oxaloacetate (R00351, EC 2.3.3.1). Catalysed by citrate synthase: ASU32_04515, ASU32_04555, ASU32_09360, ASU32_09365.
2) Citrate <=> cis-Aconitate. Citrate <=> cis-Aconitate + H2O (R01325, EC 4.2.1.3). Catalysed by aconitate hydratase A / 2-methylisocitrate dehydratase: ASU32_11275.
3) cis-Aconitate <=> Isocitrate. Isocitrate <=> cis-Aconitate + H2O (R01900, EC 4.2.1.3). Catalysed by aconitate hydratase A / 2-methylisocitrate dehydratase: ASU32_11275.
4) Isocitrate <=> Glyoxylate. Isocitrate <=> Succinate + Glyoxylate (R00479, EC 4.1.3.1). Catalysed by isocitrate/methylisocitrate lyase: ASU32_20935.
5) Acetyl-CoA + Glyoxylate <=> (S)-Malate. (S)-Malate + CoA <=> Acetyl-CoA + H2O + Glyoxylate (R00472, EC 2.3.3.9). Catalysed by malate synthase: ASU32_12635.
6) (S)-Malate <=> Oxaloacetate. Reaction R00342. No gene is listed for this step.

Trehalose biosynthesis, D-glucose-1P => trehalose (module M00565, partly present):
1) D-Glucose 1-phosphate <=> ADP-glucose. ATP + D-Glucose 1-phosphate <=> Diphosphate + ADP-glucose (R00948, EC 2.7.7.27). Catalysed by glucose-1-phosphate adenylyltransferase: ASU32_06640.
2) ADP-glucose <=> Amylose. Reaction R02421. No gene is listed for this step.
3) Amylose <=> Starch (R02110, EC 2.4.1.18). Catalysed by 1,4-alpha-glucan branching enzyme: ASU32_07205; 1,4-alpha-glucan branching enzyme: ASU32_16515.
4) Starch <=> Maltodextrin. Starch + n H2O <=> (n+1) Maltodextrin (R11261, EC 3.2.1.68). Catalysed by isoamylase: ASU32_16615.
5) Maltodextrin <=> 1-alpha-D-[(1->4)-alpha-D-Glucosyl](n-1)-alpha-D-glucopyranoside (R01824, EC 5.4.99.15). Catalysed by (1->4)-alpha-D-glucan 1-alpha-D-glucosylmutase: ASU32_10835.
6) 1-alpha-D-[(1->4)-alpha-D-Glucosyl](n-1)-alpha-D-glucopyranoside <=> alpha,alpha-Trehalose. 1-alpha-D-[(1->4)-alpha-D-Glucosyl](n-1)-alpha-D-glucopyranoside + H2O <=> alpha,alpha-Trehalose + Maltodextrin (R11256, EC 3.2.1.141). Catalysed by maltooligosyltrehalose trehalohydrolase: ASU32_10825.

Acarbose biosynthesis, sedoheptulopyranose-7P => acarbose (module M00814, partly present):
1) alpha-D-Sedoheptulopyranose 7-phosphate <=> 2-epi-5-epi-Valiolone. alpha-D-Sedoheptulopyranose 7-phosphate <=> 2-epi-5-epi-Valiolone + Orthophosphate (R10937, EC 4.2.3.152). Catalysed by 2-epi-5-epi-valiolone synthase: ASU32_10315.
2) 2-epi-5-epi-Valiolone <=> 2-epi-5-epi-Valiolone 7-phosphate. ATP + 2-epi-5-epi-Valiolone <=> ADP + 2-epi-5-epi-Valiolone 7-phosphate (R11185, EC 2.7.1.188). Catalysed by 2-epi-5-epi-valiolone 7-kinase: ASU32_10300.
3) 2-epi-5-epi-Valiolone 7-phosphate <=> 5-epi-Valiolone 7-phosphate (R11081, EC 5.1.3.35). Catalysed by 2-epi-5-epi-valiolone 7-phosphate 2-epimerase: ASU32_10290.
4) 5-epi-Valiolone 7-phosphate <=> 5-epi-Valiolol 7-phosphate. 5-epi-Valiolone 7-phosphate + NADH + H+ <=> 5-epi-Valiolol 7-phosphate + NAD+ (R11243, EC 1.1.1.-). Catalysed by 2-epi-valiolone-7-phosphate 1-reductase: ASU32_10295.
5) 5-epi-Valiolol 7-phosphate <=> 1-epi-Valienol 7-phosphate (R11244). Catalysed by cyclitol oxidoreductase: ASU32_10310.
6) 1-epi-Valienol 7-phosphate <=> 1,7-Diphospho-1-epi-valienol. Reaction R11245. No gene is listed for this step.
7) 1,7-Diphospho-1-epi-valienol <=> NDP-1-epi-valienol 7-phosphate. Reaction R11246. No gene is listed for this step.
8) dTDP-4-amino-4,6-dideoxy-D-glucose + NDP-1-epi-valienol 7-phosphate <=> dTDP-acarviose-7-phosphate. Reaction R11247. No gene is listed for this step.
9) dTDP-acarviose-7-phosphate => Acarbose 7IV-phosphate. Reaction R11248. No gene is listed for this step.
10) Acarbose 7IV-phosphate => Acarbose. Reaction R11305. No gene is listed for this step.

Ornithine-ammonia cycle (module M00978, partly present):
1) Ammonia <=> L-Glutamine. ATP + L-Glutamate + Ammonia <=> ADP + Orthophosphate + L-Glutamine (R00253, EC 6.3.1.2). Catalysed by glutamine synthetase: ASU32_14985, ASU32_15025, ASU32_16280.
